A KEGG organism pathway
Organism: Rhodococcus opacus B4 (Prokaryotes > Bacteria > Actinomycetota > Rhodococcus)
Derived from the reference map by orthology, which does not show that the pathway is active here.

## Reaction sequence 1 (genes listed for only part of it)
Step 1: Pyruvate => (R)-2-Methylmalate. Reaction R07399. No gene is listed for this step.
Step 2: (R)-2-Methylmalate <=> 2-Methylmaleate. (R)-2-Methylmalate <=> 2-Methylmaleate + H2O (R03896, EC 4.2.1.35). Catalysed by 3-isopropylmalate/(R)-2-methylmalate dehydratase large subunit: leuC (ROP_65500), leuC (ROP_53350); 3-isopropylmalate/(R)-2-methylmalate dehydratase small subunit: leuD (ROP_65510), leuD (ROP_53340).
Step 3: 2-Methylmaleate <=> D-erythro-3-Methylmalate. 2-Methylmaleate + H2O <=> D-erythro-3-Methylmalate (R03898, EC 4.2.1.35). Catalysed by 3-isopropylmalate/(R)-2-methylmalate dehydratase large subunit: leuC; 3-isopropylmalate/(R)-2-methylmalate dehydratase small subunit: leuD.
Step 4: D-erythro-3-Methylmalate <=> 2-Oxobutanoate. 2-Oxobutanoate + CO2 + NADH + H+ <=> D-erythro-3-Methylmalate + NAD+ (R00994, EC 1.1.1.85). Catalysed by 3-isopropylmalate dehydrogenase: ROP_07140, leuB (ROP_65430).

## Further reactions
* Pyruvate => Parapyruvate. Parapyruvate <=> 2 Pyruvate (R00008, EC 4.1.3.17). Catalysed by 4-hydroxy-4-methyl-2-oxoglutarate aldolase: ROP_28310.
* Pyruvate => (S)-2-Acetolactate. (S)-2-Acetolactate + CO2 <=> 2 Pyruvate (R00226, EC 2.2.1.6). Catalysed by acetolactate synthase I/II/III large subunit: ROP_09800, ROP_57780, ROP_26170, ROP_44680, ROP_44760, ilvB (ROP_65390), ilvB (ROP_72260), ROP_pROB01-01210, ROP_09790, ROP_37230, ilvB (ROP_36150), ROP_38500; acetolactate synthase I/III small subunit: ilvN (ROP_65400).
* Itaconate <=> Itaconyl-CoA. ATP + Itaconate + CoA <=> ADP + Orthophosphate + Itaconyl-CoA (R02404, EC 6.2.1.5). Catalysed by succinyl-CoA synthetase alpha subunit: sucD (ROP_56430); succinyl-CoA synthetase beta subunit: sucC (ROP_56420).
* Itaconyl-CoA <=> Itaconate. Succinyl-CoA + Itaconate <=> Succinate + Itaconyl-CoA (R02407, EC 2.8.3.-). Catalysed by itaconate CoA-transferase: ROP_71070, ROP_28880, ROP_31500, ROP_28170, ROP_19950.
* (S)-2-Methylmalate <=> (3S)-Citramalyl-CoA. Succinyl-CoA + (S)-2-Methylmalate <=> Succinate + (3S)-Citramalyl-CoA (R03154, EC 2.8.3.22). Catalysed by itaconate CoA-transferase: ROP_71070, ROP_28880, ROP_31500, ROP_28170, ROP_19950.

The pathway described above: C5-Branched dibasic acid metabolism - Rhodococcus opacus B4
KEGG pathway rop00660
Class: Metabolism > Carbohydrate metabolism
